Starch and sucrose metabolism in Bacteroidales bacterium CIM:MAG 858 (metagenomic species pangenome msp_0593)
Subsystem of Gut microbiome atlas model msp_0593, a genome-scale metabolic model of Bacteroidales bacterium CIM:MAG 858 (metagenomic species pangenome msp_0593). It holds 16 reactions.
The model file names no subsystems; reactions are grouped by the subsystem or pathway that their identifiers have in BiGG, VMH, KEGG or MetaCyc, so a group may be only a fragment of its pathway.

reaction | equation | compartment | EC | gene rule | PMID
beta-D-Glucoside glucohydrolase | H2O + CELB → 2 beta-D-Glucose | cytosol | 3.2.1.21 | - | -
1,4-beta-D-Glucan glucohydrolase | H2O + CELB → 2 D-Glucose | cytosol | 3.2.1.74, 3.2.1.21 | - | -
Cellobiose:orthophosphate alpha-D-glucosyltransferase | Phosphate + H+ + CELB ⇌ D-Glucose + Glucose-1-phosphate | cytosol | 2.4.1.20 | - | -
Amylomaltase (maltotriose) | Maltose + Amylotriose ⇌ D-Glucose + Maltotetraose | cytosol | 2.4.1.25 | - | -
Amylomaltase (maltotetraose) | Maltose + Maltotetraose ⇌ D-Glucose + Maltopentaose | cytosol | 2.4.1.25 | - | -
Amylomaltase (maltopentaose) | Maltose + Maltopentaose ⇌ D-Glucose + Maltohexaose | cytosol | 2.4.1.25 | - | -
ATP:alpha-D-glucose-1-phosphate adenyltransferase | ATP + Glucose-1-phosphate ⇌ PPi + ADPglucose | cytosol | 2.7.7.27 | - | -
CTP:D-glucose-1-phosphate cytidylyltransferase | CTP + Glucose-1-phosphate ⇌ PPi + CDP-glucose | cytosol | 2.7.7.33 | - | -
1,4-alpha-D-Glucan:orthophosphate alpha-D-glucosyltransferase | Phosphate + H+ + Starch ⇌ Glucose-1-phosphate + Amylose | cytosol | 2.4.1.1 | - | -
UDPglucuronate 4-epimerase | UDPglucuronate ⇌ UDPgalacturonate | cytosol | 5.1.3.6 | - | -
beta-D-Glucose 1-phosphate 1,6-phosphomutase | beta-D-Glucose 1-phosphate ⇌ beta-D-Glucose 6-phosphate | cytosol | 5.4.2.6 | - | -
Dextrin 6-alpha-D-glucanohydrolase | H2O + Starch → D-Glucose + Amylose | cytosol | 3.2.1.33 | - | -
Cyclomaltodextrin dextrin-hydrolase (decyclizing) | H2O + Cyclomaltodextrin → Maltodextrin | cytosol | 3.2.1.54 | - | -
D-Glucoside glucohydrolase | H2O + D-Glucoside → D-Glucose + ROH | cytosol | 3.2.1.21 | - | -
1,4-alpha-D-Glucan maltohydrolase | Starch → 4 D-Glucose + Maltose | cytosol | 3.2.1.2 | - | -
alpha-D-Glucoside glucohydrolase | H2O + Maltose → 2 D-Glucose | cytosol | 3.2.1.20 | - | -